One subsystem of nanno_CCMP537_no_underscores (svooss/iSO1949_N_oceanica-GEM), a genome-scale metabolic model of an organism or community that the file does not name: 7 reactions and 16 genes.

1. Inorganic diphosphatase, EC 3.6.1.1
   H2O + Diphosphate => 2 Phosphate  (H)
   Genes: evm.model.NODE_1314_length_44102_cov_33.204391.13 or evm.model.NODE_9573_length_63558_cov_31.496885.5

2. inorganic pyrophosphatase, EC 3.6.1.1
   H2O + Diphosphate => 2 Phosphate  (mitochondrion)
   Genes: evm.model.NODE_1314_length_44102_cov_33.204391.13 or evm.model.NODE_9573_length_63558_cov_31.496885.5

3. succinate dehydrogenase (ubiquinone)
   Ubiquinone + Succinate <=> Fumarate + Ubiquinol  (mitochondrion)
   Genes: NSV4U001497.m.16781 and evm.model.NODE_185_length_21168_cov_40.706112.1

4. succinate dehydrogenase Complex II
   FAD + Succinate => FADH2 + Fumarate  (mitochondrion)
   Genes: NSV4U010421.m.29221

5. Cytochrome c peroxidase, mitochondrial
   2 Ferrocytochrome c + 2 H+ + Hydrogen peroxide => 2 Ferricytochrome c + 2 H2O  (mitochondrion)
   Genes: evm.model.NODE_742_length_63355_cov_26.145277.8

6. ubiquinol-cytochrome c oxidoreductase Complex III
   2 Ferricytochrome c [mitochondrion] + 2 H+ [mitochondrion] + Ubiquinol [mitochondrion] => 2 Ferrocytochrome c [mitochondrion] + 4 H+ [cytoplasm] + Ubiquinone [mitochondrion]
   Genes: (evm.model.NODE_4932_length_33462_cov_21.923407.2 or evm.model.NODE_6128_length_8972_cov_28.736067.2 or evm.model.NODE_999_length_4635_cov_25.911112.2) and evm.model.NODE_1293_length_138555_cov_23.791967.17 and evm.model.NODE_5746_length_133249_cov_26.729649.21 and (evm.model.NODE_372_length_17042_cov_30.369909.7 or evm.model.NODE_147_length_78878_cov_27.800312.16)

7. cytochrome c oxidase Complex IV
   4 Ferrocytochrome c [mitochondrion] + 8 H+ [mitochondrion] + O2 [mitochondrion] => 4 Ferricytochrome c [mitochondrion] + 4 H+ [cytoplasm] + 2 H2O [mitochondrion]
   Genes: 537cox1_mt and 537cox2_mt and 537cox3_mt

Subsystem: Oxidative phosphorylation